One subsystem of Pseudomonas putida KT2440 merged with RP_model_1_4 (brsynth/rptools), a genome-scale metabolic model of Pseudomonas putida KT2440: 9 reactions and 6 genes.

1. R40B289AD, EC 3.1.3.5
   H2O + XMP => xanthosine + phosphate  (periplasmic space)
   Genes: Q88N04_PSEPK

2. R4F682028, EC 3.1.3.5, 3.1.3.99
   IMP + H2O => inosine + phosphate  (periplasmic space)
   Genes: Q88N04_PSEPK

3. R66288949, EC 1.1.1.205
   IMP + H2O + NAD(+) => H(+) + NADH + XMP  (cytoplasm)
   Genes: Q88P22_PSEPK

4. RE502D1FD, EC 3.1.3.5
   H2O + XMP => xanthosine + phosphate  (cytoplasm)
   Genes: SURE_PSEPK

5. R86A29F14, EC 3.2.2.1
   H2O + xanthosine => xanthine + D-ribose  (cytoplasm)
   Genes: Q88K32_PSEPK

6. RC632F7CC, EC 1.17.1.4
   xanthine + H2O + NAD(+) => H(+) + NADH + urate  (cytoplasm)
   Genes: Q88F20_PSEPK and Q88F21_PSEPK

7. R8796A875, EC 3.1.3.5, 3.1.3.99
   IMP + H2O => inosine + phosphate  (cytoplasm)
   Genes: SURE_PSEPK

8. RF9CBCBAA, EC 3.2.2.1, 3.2.2.2, 3.2.2.8
   H2O + inosine => hypoxanthine + D-ribose  (cytoplasm)
   Genes: Q88K32_PSEPK

9. R9716CFA1, EC 1.17.1.4
   H2O + hypoxanthine + NAD(+) => H(+) + NADH + xanthine  (cytoplasm)
   Genes: Q88F20_PSEPK and Q88F21_PSEPK

Genes: Q88N04_PSEPK, Q88P22_PSEPK, Q88K32_PSEPK, SURE_PSEPK, Q88F20_PSEPK, Q88F21_PSEPK

Subsystem: metacyc:adenosine nucleotides degradation I